KBase model GCF_000023585.1: Fructose and mannose metabolism
Organism: Paenibacillus sp. JDR-2
10 reactions and 16 genes.
The model file names no subsystems; reactions are grouped by the subsystem or pathway that their identifiers have in BiGG, VMH, KEGG or MetaCyc, so a group may be only a fragment of its pathway.

- D-fructose-1-phosphate <-> Glycerone-phosphate + D-Glyceraldehyde in the cytosol. D-Fructose 1-phosphate D-glyceraldehyde-3-phosphate-lyase (EC 4.1.2.13), encoded by PJDR2_RS30440.
- L-Rhamnulose 1-phosphate <-> Glycerone-phosphate + L-Lactaldehyde in the cytosol. L-Rhamnulose-1-phosphate lactaldehyde-lyase (EC 4.1.2.19), encoded by PJDR2_RS17845.
- NADP + GDP-L-fucose <-> NADPH + H+ + GDP-4-dehydro-D-rhamnose in the cytosol. GDP-L-fucose:NADP+ 4-oxidoreductase (3,5-epimerizing) (EC 1.1.1.271), encoded by PJDR2_RS02175.
- NAD + Sorbitol <-> NADH + H+ + D-Fructose in the cytosol. D-Glucitol:NAD+ 2-oxidoreductase (EC 1.1.1.124, 1.1.1.138, 1.1.1.14), encoded by PJDR2_RS18005 and PJDR2_RS21980.
- L-Fucose <-> L-Fuculose in the cytosol. L-fucose aldose-ketose-isomerase (EC 5.3.1.25, 5.3.1.3), encoded by PJDR2_RS07025.
- L-Rhamnose <-> L-Rhamnulose in the cytosol. L-Rhamnose ketol-isomerase (EC 5.3.1.14), encoded by PJDR2_RS17840.
- ATP + L-Rhamnulose <-> ADP + H+ + L-Rhamnulose 1-phosphate in the cytosol. ATP:L-rhamnulose 1-phosphotransferase (EC 2.7.1.5), encoded by PJDR2_RS17835 and PJDR2_RS07035.
- D-mannose-6-phosphate <-> D-Mannose1-phosphate in the cytosol. D-Mannose 6-phosphate 1,6-phosphomutase (EC 5.4.2.8), encoded by PJDR2_RS29115.
- GDP + D-Mannose1-phosphate <-> Phosphate + GDP-mannose in the cytosol. GDP:D-mannose-1-phosphate guanylyltransferase (EC 2.7.7.22), encoded by PJDR2_RS06405 and PJDR2_RS02210 and PJDR2_RS17710.
- GDP-mannose -> H2O + GDP-4-dehydro-D-rhamnose in the cytosol. GDP-mannose 4,6-hydro-lyase (GDP-4-dehydro-6-deoxy-D-mannose-forming) (EC 4.2.1.47), encoded by PJDR2_RS17705 and PJDR2_RS02180 and PJDR2_RS17765.